Phosphatidylethanolamine Biosynthesis PE(14:0/20:4(5Z,8Z,11Z,14Z)) (SMP0015073, PW015945)

Organism: Homo sapiens
Category: Metabolite Pathway / Metabolic

Summary:
Phosphatidylethanolamines (PE) are a class of phospholipids that incorporate a phosphoric acid headgroup into a diacylglycerol backbone. They are the second most abundant phospholipid in eukaryotic cell membranes, and contrary to phosphatidylcholine, it is concentrated with phosphatidylserine in the cell membrane's inner leaflet. In Homo sapiens, there exist two phosphatidylethanolamine biosynthesis pathways. In the visualization, all enzymes that are dark green in colour are membrane-localized. The first pathway synthesizes phosphatidylethanolamine from ethanolamine via the Kennedy pathway. First, the cytosol-localized enzyme choline/ethanolamine kinase catalyzes the conversion of choline into phosphocholine. Second, choline-phosphate cytidylyltransferase, localized to the endoplasmic reticulum membrane, catalyzes the conversion of phosphocholine to CDP-choline. Last, choline/ethanolaminephosphotransferase catalyzes phosphatidylcholine biosynthesis from CDP-choline. It requires either magnesium or manganese ions as cofactors. Phosphatidylethanolamine is also synthesized from phosphatidylserine at the mitochondrial inner membrane by phosphatidylserine decarboxylase. Phosphatidylserine, itself, is synthesized using a base-exchange reaction with phosphatidylcholine. This reaction is catalyzed by phosphatidylserine synthase which is located in the endoplasmic reticulum membrane.

Steps:
1. Ethanolamine + Adenosine triphosphate => Adenosine diphosphate + Hydrogen Ion + O-Phosphoethanolamine; catalysed by Choline kinase alpha (CHKA); EC 2.7.1.82
2. Cytidine triphosphate + O-Phosphoethanolamine => CDP-Ethanolamine + Pyrophosphate; catalysed by Ethanolamine-phosphate cytidylyltransferase (PCYT2); EC 2.7.7.14
3. CDP-Ethanolamine + DG(14:0/20:4(5Z,8Z,11Z,14Z)/0:0) => Cytidine monophosphate + PE(14:0/20:4(5Z,8Z,11Z,14Z)); catalysed by Choline/ethanolaminephosphotransferase 1 (CEPT1)
4. L-Serine + PC(14:0/20:4(5Z,8Z,11Z,14Z)) => Choline + PS(14:0/20:4(5Z,8Z,11Z,14Z)); catalysed by Phosphatidylserine synthase 1 (PTDSS1); EC 2.7.8.-
5. PS(14:0/20:4(5Z,8Z,11Z,14Z)) => PE(14:0/20:4(5Z,8Z,11Z,14Z)) + Carbon dioxide; catalysed by Phosphatidylserine decarboxylase proenzyme (PISD)

Linked pathways:
Phosphatidylcholine Biosynthesis via PC(14:0/20:4(5Z,8Z,11Z,14Z))

Proteins:
Phosphatidylserine synthase 1 (PTDSS1, P48651); Phosphatidylserine decarboxylase proenzyme (PISD, Q9UG56); Ethanolamine-phosphate cytidylyltransferase (PCYT2, Q99447); Choline/ethanolaminephosphotransferase 1 (CEPT1, Q9Y6K0); Choline kinase alpha (CHKA, P35790)

Metabolites:
Adenosine diphosphate; Adenosine triphosphate; CDP-Ethanolamine; Carbon dioxide; Choline; Cytidine monophosphate; Cytidine triphosphate; DG(14:0/20:4(5Z,8Z,11Z,14Z)/0:0); Ethanolamine; Hydrogen Ion; L-Serine; O-Phosphoethanolamine; PC(14:0/20:4(5Z,8Z,11Z,14Z)); PE(14:0/20:4(5Z,8Z,11Z,14Z)); PS(14:0/20:4(5Z,8Z,11Z,14Z)); Pyrophosphate

References:
PMID 22791820, PMID 10893425, PMID 19915674, PMID 1618328, PMID 16554811, PMID 15489334, PMID 9083101, PMID 14702039